MR1 (Unsaif/metabolic_modelling_advancements): Lysine metabolism
Organism: Shewanella oneidensis
6 reactions and 4 genes.
The model file names no subsystems; reactions are grouped by the subsystem or pathway that their identifiers have in BiGG, VMH, KEGG or MetaCyc, so a group may be only a fragment of its pathway.

1. Lysine oxygenase (LYSMO), EC 1.13.12.2
   L-Lysine + O2 → CO2 + H+ + H2O + 5-Aminopentanamide  (cytosol)

2. APENTAMAH, EC 3.5.1.30
   H2O + 5-Aminopentanamide → 5-Aminopentanoate + Ammonia  (cytosol)

3. 5-aminopentanoate:2-oxoglutarate aminotransferase (APTNAT), EC 2.6.1.48
   2-Oxoglutarate + 5-Aminopentanoate ⇌ L-Glutamate + 5-Oxopentanoate  (cytosol)
   Genes: NP_716899.1

4. Glutarate-semialdehyde:NAD+ oxidoreductase (OXPTNDH), EC 1.2.1.20
   H2O + NAD+ + 5-Oxopentanoate → 2 H+ + NADH + Glutarate  (cytosol)
   Genes: NP_716898.1 or NP_717259.2

5. Glutaryl-CoA synthetase (GLCOAS), EC 6.2.1.6
   ATP + CoA + Glutarate → ADP + Phosphate + Glutaryl-CoA  (cytosol)
   Genes: NP_717540.1

6. Glutaryl-CoA dehydrogenase (citosol) (GLUTCOADHc), EC 1.3.99.7
   FAD + H+ + Glutaryl-CoA → Crotonoyl-CoA + CO2 + FADH2  (cytosol)